# Acarbose and validamycin biosynthesis - Yersinia pestis D182038
KEGG pathway ypx00525
Organism: Yersinia pestis D182038 (Prokaryotes > Bacteria > Enterobacteria > Yersinia)
Projected from a reference pathway through KEGG orthologs, so not all of it need apply to this organism.
Class: Metabolism > Biosynthesis of other secondary metabolites

Reactions
D-Glucose 1-phosphate => dTDP-glucose. dTTP + D-Glucose 1-phosphate <=> Diphosphate + dTDP-glucose (R02328, EC 2.7.7.24). Catalysed by glucose-1-phosphate thymidylyltransferase: rffH (YPD8_3407).
dTDP-glucose => dTDP-4-oxo-6-deoxy-D-glucose. dTDP-glucose <=> dTDP-4-oxo-6-deoxy-D-glucose + H2O (R06513, EC 4.2.1.46). Catalysed by dTDP-glucose 4,6-dehydratase: rffG (YPD8_3408).
